One subsystem of Path2Models BMID000000140377, a genome-scale metabolic model of Sulfurospirillum deleyianum (strain ATCC 51133 / DSM 6946 / 5175): 10 reactions and 14 genes.
The model assigns no subsystems; reactions are grouped by the KEGG pathway of their KEGG reaction, so a group may be only a fragment of its pathway. Arrows are two-way because the pipeline did not curate directions.

1. ATP:FMN adenylyltransferase, EC 2.7.7.2
   H(+) + ATP + flavin mononucleotide ⇌ diphosphate(3-) + FAD  (intracellular)
   Genes: Sdel_1369 or MetaCyc_GHVA_1400_MONOMER

2. GTP 7,8-8,9-dihydrolase (diphosphate-forming), EC 3.5.4.25
   3 H2O + GTP ⇌ 2 H(+) + diphosphate(3-) + formate + 2,5-diamino-4-hydroxy-6-(5-phosphonatoribosylamino)pyrimidine(3-)  (intracellular)
   Genes: Sdel_0380 or Sdel_0906 or MetaCyc_GHVA_394_MONOMER

3. 2,5-Diamino-6-hydroxy-4-(5-phosphoribosylamino)-pyrimidine 2-aminohydrolase, EC 3.5.4.26
   H(+) + H2O + 2,5-diamino-4-hydroxy-6-(5-phosphonatoribosylamino)pyrimidine(3-) ⇌ NH4(+) + 5-amino-6-(5-phospho-D-ribosylamino)uracil  (intracellular)
   Genes: Sdel_0251 or MetaCyc_GHVA_258_MONOMER

4. 5-amino-6-(5-phosphoribitylamino)uracil:NADP+ 1'-oxidoreductase, EC 1.1.1.193
   H(+) + 5-amino-6-(5-phospho-D-ribosylamino)uracil + NADPH ⇌ 5-amino-6-(5-phospho-D-ribitylamino)uracil + NADP(+)  (intracellular)
   Genes: Sdel_0251 or MetaCyc_GHVA_258_MONOMER

5. R07280, EC 3.1.3.-
   5-amino-6-(D-ribitylamino)uracil + phosphate ⇌ 5-amino-6-(5-phospho-D-ribitylamino)uracil + H2O  (intracellular)

6. D-ribulose 5-phosphate formate-lyase (L-3,4-dihydroxybutan-2-one 4-phosphate-forming), EC 4.1.99.12
   H(+) + 1-deoxy-L-glycero-tetrulose 4-phosphate + formate ⇌ D-ribulose 5-phosphate(2-)  (intracellular)
   Genes: Sdel_0283 or Sdel_0906 or MetaCyc_GHVA_290_MONOMER or MetaCyc_GHVA_933_MONOMER

7. ATP:riboflavin 5'-phosphotransferase, EC 2.7.1.26
   H(+) + flavin mononucleotide + ADP ⇌ riboflavin + ATP  (intracellular)
   Genes: Sdel_1369 or MetaCyc_GHVA_1400_MONOMER

8. 6,7-Dimethyl-8-(1-D-ribityl)lumazine:6,7-dimethyl-8-(1-D-ribityl)lumazine 2,3-butanediyltransferase, EC 2.5.1.9
   H(+) + riboflavin + 5-amino-6-(D-ribitylamino)uracil ⇌ H(+) + 2 6,7-dimethyl-8-(1-D-ribityl)lumazine  (intracellular)
   Genes: Sdel_1825 or MetaCyc_GHVA_1791_MONOMER or MetaCyc_GHVA_1868_MONOMER

9. 5-amino-6-(D-ribitylamino)uracil butanedionetransferase, EC 2.5.1.78, 2.5.1.9
   H(+) + 6,7-dimethyl-8-(1-D-ribityl)lumazine + 2 H2O + phosphate ⇌ H(+) + 1-deoxy-L-glycero-tetrulose 4-phosphate + 5-amino-6-(D-ribitylamino)uracil  (intracellular)
   Genes: Sdel_1748 or MetaCyc_GHVA_1791_MONOMER

10. CTP:riboflavin 5'-phosphotransferase, EC 2.7.1.161
   H(+) + CDP + flavin mononucleotide ⇌ riboflavin + CTP(3-)  (intracellular)
   Genes: Sdel_1369

Subsystem: Riboflavin metabolism